Aminoacyl-tRNA biosynthesis in Caenorhabditis elegans
Subsystem of mergedModel (LewisLabUCSD/celegans_reconciliation), a genome-scale metabolic model of Caenorhabditis elegans. It holds 41 reactions and 35 genes.

reaction | equation | compartment | EC | gene rule | PMID
L-Tyrosine:tRNA(Tyr) ligase (AMP-forming) | L-tyrosine + ATP + tRNA(Tyr) → Diphosphate + AMP + L-Tyrosyl-tRNA(Tyr) | cytosol | - | yars-1 | -
L-Alanine:tRNA(Ala) ligase (AMP-forming) | ATP + L-Alanine + tRNA(Ala) → Diphosphate + AMP + L-Alanyl-tRNA(Ala) | cytosol | - | aars-2 | -
L-Arginine:tRNA(Arg) ligase (AMP-forming) | ATP + L-Arginine + tRNA(Arg) → Diphosphate + AMP + L-Arginyl-tRNA(Arg) | cytosol | - | rars-1 | -
L-Asparagine:tRNA(Asn) ligase (AMP-forming) | ATP + L-Asparagine + tRNA(Asn) → Diphosphate + AMP + L-Asparaginyl-tRNA(Asn) | cytosol | - | nars-1 | -
L-Cysteine:tRNA(Cys) ligase (AMP-forming) | L-cysteine + ATP + tRNA(Cys) → Diphosphate + AMP + L-Cysteinyl-tRNA(Cys) | cytosol | - | cars-1 | -
L-Glutamine:tRNA(Gln) ligase (AMP-forming) | L-glutamine + ATP + tRNA(Gln) → Diphosphate + AMP + L-Glutaminyl-tRNA(Gln) | cytosol | - | qars-1 | -
glycine:tRNA(Gly) ligase (AMP-forming) | Glycine + ATP + tRNA(Gly) → Diphosphate + AMP + Glycyl-tRNA(Gly) | cytosol | - | gars-1 | -
L-Histidine:tRNA(His) ligase (AMP-forming) | L-histidine + ATP + tRNA(His) → Diphosphate + AMP + L-Histidyl-tRNA(His) | cytosol | - | hars-1 | -
L-Isoleucine:tRNA(Ile) ligase (AMP-forming) | L-isoleucine + ATP + tRNA(Ile) → Diphosphate + AMP + L-Isoleucyl-tRNA(Ile) | cytosol | - | iars-1 | -
L-Leucine:tRNA(Leu) ligase (AMP-forming) | L-leucine + ATP + tRNA(Leu) → Diphosphate + AMP + L-Leucyl-tRNA(Leu) | cytosol | - | lars-1 | -
L-Lysine:tRNALys ligase (AMP-forming) | L-lysine + ATP + tRNA(Lys) → Diphosphate + AMP + L-Lysine-tRNA (Lys) | cytosol | - | kars-1 | -
L-Methionine:tRNAMet ligase (AMP-forming) | L-methionine + ATP + tRNA(Met) → Diphosphate + AMP + L-Methionyl-tRNA (Met) | cytosol | - | mars-1 or WBGene00013678 | -
L-Phenylalanine:tRNA(Ala) ligase (AMP-forming) | phenylalanine + ATP + tRNA(Phe) → Diphosphate + AMP + L-Phenylalanyl-tRNA(Phe) | cytosol | - | fars-1 and fars-3 | -
L-proline:tRNA(Pro) ligase (AMP-forming) | L-proline + ATP + tRNA(Pro) → Diphosphate + AMP + L-Prolyl-tRNA(Pro) | cytosol | - | pars-1 | -
L-Serine:tRNA(Ser) ligase (AMP-forming) | L-serine + ATP + tRNA(Ser) → Diphosphate + AMP + L-Seryl-tRNA(Ser) | cytosol | - | sars-1 | -
L-Threonine:tRNA(Thr) ligase (AMP-forming) | L-threonine + ATP + tRNA(Thr) → Diphosphate + AMP + L-Threonyl-tRNA(Thr) | cytosol | - | tars-1 | -
L-Tryptophan -tRNA(Trp) ligase (AMP-forming) | L-tryptophan + ATP + tRNA(Trp) → Diphosphate + AMP + L-Tryptophanyl-tRNA(Trp) | cytosol | - | wars-1 | -
L-Valine:tRNAVal ligase (AMP-forming) | L-valine + ATP + tRNA(Val) → Diphosphate + AMP + L-Valyl-tRNA(Val) | cytosol | - | glp-4 | -
L-Aspartate:tRNA(Asp) ligase (AMP-forming) | ATP + L-Aspartate + tRNA(Asp) → Diphosphate + AMP + L-Aspartyl-tRNA(Asp) | cytosol | - | dars-1 | -
L-serine:tRNASec ligase (AMP-forming) | L-serine + ATP + tRNA(Sec) → Diphosphate + AMP + L-Seryl-tRNA(Sec) | cytosol | - | sars-1 | -
Selenocysteine:tRNASec ligase (AMP-forming) | Selenocysteine + ATP + tRNA(Sec) → Diphosphate + AMP + L-Selenocysteinyl-tRNA(Sec) | cytosol | - | sars-1 | -
L-Tyrosine:tRNA(Tyr) ligase (AMP-forming) | L-tyrosine + ATP + tRNA(Tyr) → Diphosphate + AMP + L-Tyrosyl-tRNA(Tyr) | mitochondrion | - | yars-1 | -
L-Alanine:tRNA(Ala) ligase (AMP-forming) | ATP + L-Alanine + tRNA(Ala) → Diphosphate + AMP + L-Alanyl-tRNA(Ala) | mitochondrion | - | aars-1 | -
L-Arginine:tRNA(Arg) ligase (AMP-forming) | ATP + L-Arginine + tRNA(Arg) → Diphosphate + AMP + L-Arginyl-tRNA(Arg) | mitochondrion | - | rars-2 | -
L-Asparagine:tRNA(Asn) ligase (AMP-forming) | ATP + L-Asparagine + tRNA(Asn) → Diphosphate + AMP + L-Asparaginyl-tRNA(Asn) | mitochondrion | - | nars-2 | -
L-Cysteine:tRNA(Cys) ligase (AMP-forming) | L-cysteine + ATP + tRNA(Cys) → Diphosphate + AMP + L-Cysteinyl-tRNA(Cys) | mitochondrion | - | cars-1 | -
glycine:tRNA(Gly) ligase (AMP-forming) | Glycine + ATP + tRNA(Gly) → Diphosphate + AMP + Glycyl-tRNA(Gly) | mitochondrion | - | gars-1 | -
L-Histidine:tRNA(His) ligase (AMP-forming) | ATP + L-histidine + tRNA(His) → Diphosphate + AMP + L-Histidyl-tRNA(His) | mitochondrion | - | hars-1 | -
L-Isoleucine:tRNA(Ile) ligase (AMP-forming) | L-isoleucine + ATP + tRNA(Ile) → Diphosphate + AMP + L-Isoleucyl-tRNA(Ile) | mitochondrion | - | iars-2 | -
L-Leucine:tRNA(Leu) ligase (AMP-forming) | L-leucine + ATP + tRNA(Leu) → Diphosphate + AMP + L-Leucyl-tRNA(Leu) | mitochondrion | - | lars-2 | -
L-Lysine:tRNALys ligase (AMP-forming) | L-lysine + ATP + tRNA(Lys) → Diphosphate + AMP + L-Lysine-tRNA (Lys) | mitochondrion | - | kars-1 | -
L-Methionine:tRNAMet ligase (AMP-forming) | L-methionine + ATP + tRNA(Met) → Diphosphate + AMP + L-Methionyl-tRNA (Met) | mitochondrion | - | WBGene00013678 | -
L-Phenylalanine:tRNA(Ala) ligase (AMP-forming) | phenylalanine + ATP + tRNA(Phe) → Diphosphate + AMP + L-Phenylalanyl-tRNA(Phe) | mitochondrion | - | fars-2 | -
L-proline:tRNA(Pro) ligase (AMP-forming) | L-proline + ATP + tRNA(Pro) → Diphosphate + AMP + L-Prolyl-tRNA(Pro) | mitochondrion | - | pars-2 | -
L-Serine:tRNA(Ser) ligase (AMP-forming) | L-serine + ATP + tRNA(Ser) → Diphosphate + AMP + L-Seryl-tRNA(Ser) | mitochondrion | - | sars-2 | -
L-Threonine:tRNA(Thr) ligase (AMP-forming) | L-threonine + ATP + tRNA(Thr) → Diphosphate + AMP + L-Threonyl-tRNA(Thr) | mitochondrion | - | tars-1 | -
L-Tryptophan -tRNA(Trp) ligase (AMP-forming) | ATP + tRNA(Trp) + L-Tryptophan → Diphosphate + AMP + L-Tryptophanyl-tRNA(Trp) | mitochondrion | - | prx-10 | -
L-Valine:tRNAVal ligase (AMP-forming) | L-valine + ATP + tRNA(Val) → Diphosphate + AMP + L-Valyl-tRNA(Val) | mitochondrion | - | vars-1 | -
L-Aspartate:tRNA(Asp) ligase (AMP-forming) | ATP + L-Aspartate + tRNA(Asp) → Diphosphate + AMP + L-Aspartyl-tRNA(Asp) | mitochondrion | - | dars-2 | -
L-Glutamate:tRNA(Gln) ligase | L-glutamate + ATP + tRNA(Gln) → Diphosphate + AMP + L-Glutamyl-tRNA(Gln) | mitochondrion | - | unknown gene | -
Glu-tRNA(Gln):L-glutamine amido-ligase | H2O + L-glutamine + ATP + L-Glutamyl-tRNA(Gln) ⇌ Phosphate + H+ + L-glutamate + ADP + L-Glutaminyl-tRNA(Gln) | mitochondrion | - | C39B5.6 and Y66D12A.7 and Y41D4A.6 | -

Genes: yars-1, aars-2, rars-1, nars-1, cars-1, qars-1, gars-1, hars-1, iars-1, lars-1, kars-1, mars-1, WBGene00013678, fars-1, fars-3, pars-1, sars-1, tars-1, wars-1, glp-4, dars-1, aars-1, rars-2, nars-2, iars-2, lars-2, fars-2, pars-2, sars-2, prx-10, vars-1, C39B5.6, Y66D12A.7, Y41D4A.6, dars-2